Erysipelotrichaceae bacterium 5_2_54FAA (cgj-tang/MAMBO_MCMC_run): Membrane Lipid Metabolism
Organism: Erysipelotrichaceae bacterium
17 reactions and 5 genes.
The model file names no subsystems; reactions are grouped by the subsystem or pathway that their identifiers have in BiGG, VMH, KEGG or MetaCyc, so a group may be only a fragment of its pathway.

1. acetyl-CoA C-acetyltransferase, EC 2.3.1.9
   2 Acetyl-CoA ⇌ Acetoacetyl-CoA + CoA  (cytosol)
   Genes: 0000000.0.peg.1833 [g23] or 0000000.0.peg.1833 [g23]

2. 3-hydroxyacyl-CoA dehydrogenase (acetoacetyl-CoA), EC 1.1.1.35
   Acetoacetyl-CoA + H+ + NADH ⇌ (S)-3-hydroxybutanoyl-CoA(4-) + NAD+  (cytosol)
   Genes: 0000000.0.peg.1837 [g283]

3. acetyl-CoA C-acyltransferase (butanoyl-CoA) (r), EC 2.3.1.16
   Acetyl-CoA + Butanoyl-CoA ⇌ 3-Oxohexanoyl-CoA + CoA  (cytosol)
   Genes: 0000000.0.peg.1833 [g23] or 0000000.0.peg.1833 [g23]

4. 3-hydroxyacyl-CoA dehydrogenase (3-oxohexanoyl-CoA), EC 1.1.1.35
   3-Oxohexanoyl-CoA + H+ + NADH ⇌ (S)-3-Hydroxyhexanoyl-CoA + NAD+  (cytosol)
   Genes: 0000000.0.peg.1837 [g283]

5. acetyl-CoA C-acyltransferase (hexanoyl-CoA) (r), EC 2.3.1.16
   Acetyl-CoA + Hexanoyl-CoA (n-C6:0CoA) ⇌ 3-Oxooctanoyl-CoA + CoA  (cytosol)
   Genes: 0000000.0.peg.1833 [g23]

6. 3-hydroxyacyl-CoA dehydrogenase (3-oxooctanoyl-CoA), EC 1.1.1.35
   3-Oxooctanoyl-CoA + H+ + NADH ⇌ (S)-3-Hydroxyoctanoyl-CoA + NAD+  (cytosol)
   Genes: 0000000.0.peg.1837 [g283]

7. acetyl-CoA C-acyltransferase (octanoyl-CoA) (r), EC 2.3.1.16
   Acetyl-CoA + Octanoyl-CoA (n-C8:0CoA) ⇌ 3-Oxodecanoyl-CoA + CoA  (cytosol)
   Genes: 0000000.0.peg.1833 [g23]

8. 3-hydroxyacyl-CoA dehydrogenase (3-oxodecanoyl-CoA), EC 1.1.1.35
   3-Oxodecanoyl-CoA + H+ + NADH ⇌ (S)-3-Hydroxydecanoyl-CoA + NAD+  (cytosol)
   Genes: 0000000.0.peg.1837 [g283]

9. acetyl-CoA C-acyltransferase (decanoyl-CoA) (r), EC 2.3.1.16
   Acetyl-CoA + Decanoyl-CoA (n-C10:0CoA) ⇌ 3-Oxododecanoyl-CoA + CoA  (cytosol)
   Genes: 0000000.0.peg.1833 [g23]

10. 3-hydroxyacyl-CoA dehydrogenase (3-oxododecanoyl-CoA), EC 1.1.1.35
   3-Oxododecanoyl-CoA + H+ + NADH ⇌ (S)-3-Hydroxydodecanoyl-CoA + NAD+  (cytosol)
   Genes: 0000000.0.peg.1837 [g283]

11. acetyl-CoA C-acyltransferase (dodecanoyl-CoA) (r), EC 2.3.1.16
   Acetyl-CoA + Dodecanoyl-CoA (n-C12:0CoA) ⇌ 3-Oxotetradecanoyl-CoA + CoA  (cytosol)
   Genes: 0000000.0.peg.1833 [g23]

12. 3-hydroxyacyl-CoA dehydrogenase (3-oxotetradecanoyl-CoA), EC 1.1.1.35
   3-Oxotetradecanoyl-CoA + H+ + NADH ⇌ (S)-3-Hydroxytetradecanoyl-CoA + NAD+  (cytosol)
   Genes: 0000000.0.peg.1837 [g283]

13. acetyl-CoA C-acyltransferase (tetradecanoyl-CoA) (r), EC 2.3.1.16
   Acetyl-CoA + Tetradecanoyl-CoA (n-C14:0CoA) ⇌ 3-oxopalmitoyl-CoA(4-) + CoA  (cytosol)
   Genes: 0000000.0.peg.1833 [g23]

14. 3-hydroxyacyl-CoA dehydrogenase (3-oxohexadecanoyl-CoA), EC 1.1.1.35
   3-oxopalmitoyl-CoA(4-) + H+ + NADH ⇌ (S)-3-Hydroxyhexadecanoyl-CoA + NAD+  (cytosol)
   Genes: 0000000.0.peg.1837 [g283]

15. Acetyl-CoA ACP transacylase, EC 2.3.1.38
   acyl carrier protein + Acetyl-CoA ⇌ Acetyl-ACP + CoA  (cytosol)
   Genes: 0000000.0.peg.2421 [g8] and 0000000.0.peg.2426 [g9]

16. beta-ketoacyl-ACP synthase, EC 2.3.1.41
   Acetyl-ACP + H+ + Malonyl-[acyl-carrier protein] → acyl carrier protein + Acetoacetyl-ACP + CO2  (cytosol)
   Genes: 0000000.0.peg.2421 [g8] and 0000000.0.peg.2426 [g9]

17. Malonyl-CoA-ACP transacylase, EC 2.3.1.85
   acyl carrier protein + Malonyl-CoA ⇌ CoA + Malonyl-[acyl-carrier protein]  (cytosol)
   Genes: 0000000.0.peg.2423 [g2]